Glycine and Serine Metabolism in an organism or community that the file does not name
Subsystem of 148 (SBRG/bigg_models), a genome-scale metabolic model of an organism or community that the file does not name. It holds 14 reactions and 14 genes.

1. D-serine dehydrogenase (DSERDHr)
   NADP+ + D-Serine ⇌ NADPH + 2-Aminomalonate semialdehyde + H+  (cytosol)
   Genes: EcSMS35_1626

2. L-serine dehydrogenase (LSERDHr), EC 1.1.1.276
   NADP+ + L-Serine ⇌ NADPH + 2-Aminomalonate semialdehyde + H+  (cytosol)
   Genes: EcSMS35_1626

3. Glycerate kinase (GLYCK2), EC 2.7.1.165, 2.7.1.31
   ATP + (R)-Glycerate → D-Glycerate 2-phosphate + H+ + ADP  (cytosol)
   Genes: EcSMS35_3419

4. N-methyltryptophan oxidase (MTRPOX), EC 1.5.3.2
   N-Methyltryptophan + O2 + H2O → L-Tryptophan + Hydrogen peroxide + Formaldehyde  (cytosol)
   Genes: EcSMS35_2070

5. Phosphoglycerate dehydrogenase (PGCD), EC 1.1.1.95
   3-Phospho-D-glycerate + NAD+ → H+ + 3-Phosphohydroxypyruvate + NADH  (cytosol)
   Genes: EcSMS35_3046

6. Phosphoserine transaminase (PSERT), EC 2.6.1.52
   3-Phosphohydroxypyruvate + L-Glutamate → 2-Oxoglutarate + O-Phospho-L-serine  (cytosol)
   Genes: EcSMS35_2214

7. Phosphoserine phosphatase (L-serine) (PSP_L), EC 3.1.3.3
   H2O + O-Phospho-L-serine → Phosphate + L-Serine  (cytosol)
   Genes: EcSMS35_4937

8. Glycine hydroxymethyltransferase, reversible (GHMT2r), EC 2.1.2.1
   L-Serine + 5,6,7,8-Tetrahydrofolate ⇌ Glycine + H2O + 5,10-Methylenetetrahydrofolate  (cytosol)
   Genes: EcSMS35_2704

9. Glycine C-acetyltransferase (GLYAT), EC 2.3.1.29, 2.3.1.37
   Glycine + Acetyl-CoA ⇌ L-2-Amino-3-oxobutanoate + CoA  (cytosol)
   Genes: EcSMS35_3954

10. L-serine deaminase (SERD_L), EC 4.3.1.15, 4.3.1.17, 4.3.1.19
   L-Serine → Pyruvate + Ammonium  (cytosol)
   Genes: EcSMS35_3408 or EcSMS35_1374 or EcSMS35_1374 or EcSMS35_4075

11. Phospho-L-serine phosphatase (periplasmic) (PSP_Lpp), EC 3.1.3.3
   H2O + O-Phospho-L-serine → Phosphate + L-Serine  (periplasm)
   Genes: EcSMS35_4517

12. Sarcosine oxidase (SARCOX), EC 1.5.3.1
   Sarcosine + H2O + O2 → Formaldehyde + Glycine + Hydrogen peroxide  (cytosol)
   Genes: EcSMS35_2070

13. D-serine deaminase (SERD_D), EC 4.3.1.18
   D-Serine → Ammonium + Pyruvate  (cytosol)
   Genes: EcSMS35_2516

14. L-threonine dehydrogenase (THRD), EC 1.1.1.103
   L-Threonine + NAD+ → NADH + L-2-Amino-3-oxobutanoate + H+  (cytosol)
   Genes: EcSMS35_3953

Genes: EcSMS35_1626, EcSMS35_2704, EcSMS35_3954, EcSMS35_3419, EcSMS35_2070, EcSMS35_3046, EcSMS35_2214, EcSMS35_4937, EcSMS35_4517, EcSMS35_2516, EcSMS35_3408, EcSMS35_1374, EcSMS35_4075, EcSMS35_3953